One subsystem of genome-scale metabolic model for Pseudomonas aeruginosa PAO1 (medeirosfilho1/Integration-paeruginosa), a genome-scale metabolic model of Pseudomonas aeruginosa PAO1: 15 reactions and 17 genes.

1. Homogentisate:oxygen 1,2-oxidoreductase (decyclizing), EC 1.13.11.5
   O2 + Homogentisate → H+ + 4-Maleylacetoacetate  (cytosol)
   Genes: hmgA
   Note: PROTEIN_ASSOCIATION: HmgA
PROTEIN_CLASS: 1.13.11.5
SOURCE: iMO1056
DGR: -81.87
DGR_ERROR: 1.41
KEGG: R02519
METACYC: HOMOGENTISATE-12-DIOXYGENASE-RXN.c
BIGG: HGENDO|HGNTOR|U58
IMO1056: HGENDO
KEGG_PATHWAY: Tyrosine metabolism|Styrene degradation
METACYC_PATHWAY: Amino-Acid-Degradation|Degradation|TYRFUMCAT-PWY|TYROSINE-DEG
MODELSEED_PATHWAY: null
REFERENCES: null

2. 4-Maleylacetoacetate cis-trans-isomerase, EC 5.2.1.2
   4-Maleylacetoacetate → Fumarylacetoacetate  (cytosol)
   Genes: (maiA) or (PA2473)
   Note: PROTEIN_ASSOCIATION: MaiA or PA2473
PROTEIN_CLASS: 5.2.1.2
SOURCE: iMO1056
DGR: 0
DGR_ERROR: 2
KEGG: R03181
METACYC: MALEYLACETOACETATE-ISOMERASE-RXN.c
BIGG: MACACI|MLACI|U59
IMO1056: MLACI
KEGG_PATHWAY: Tyrosine metabolism|Styrene degradation
METACYC_PATHWAY: Amino-Acid-Degradation|Degradation|TYRFUMCAT-PWY|TYROSINE-DEG
MODELSEED_PATHWAY: null
REFERENCES: null

3. 4-Fumarylacetoacetate fumarylhydrola, EC 3.7.1.2
   H2O + Fumarylacetoacetate → H+ + Fumarate + Acetoacetate  (cytosol)
   Genes: fahA
   Note: PROTEIN_ASSOCIATION: FahA
PROTEIN_CLASS: 3.7.1.2
SOURCE: iMO1056
DGR: 12.81
DGR_ERROR: 0.56
KEGG: R01364
METACYC: FUMARYLACETOACETASE-RXN.c
BIGG: FUMAC|FUMACA|U60
IMO1056: FUMACA
KEGG_PATHWAY: Tyrosine metabolism|Styrene degradation
METACYC_PATHWAY: Amino-Acid-Degradation|Degradation|TYRFUMCAT-PWY|TYROSINE-DEG
MODELSEED_PATHWAY: null
REFERENCES: null

4. 3-Hydroxyphenylacetate,NADH:oxygen oxidoreductase (3-hydroxylating), EC 1.14.13.3, 1.14.14.9
   NADH + O2 + H+ + 3-Hydroxyphenylacetate → H2O + NAD + Homoprotocatechuate  (cytosol)
   Genes: hpaA and hpaC
   Note: PROTEIN_ASSOCIATION: HpaA and HpaC
PROTEIN_CLASS: 1.14.14.9
SOURCE: Opt208964
DGR: -95.83
DGR_ERROR: 1.31
KEGG: R03299
METACYC: null
BIGG: null
IMO1056: null
KEGG_PATHWAY: Tyrosine metabolism
METACYC_PATHWAY: null
MODELSEED_PATHWAY: Scenario:Aromatic Amin Catabolism/Octopamine to Homoprotocatechuate;Scenario:Aromatic Amin Catabolism/Tyramine to Homoprotocatechuate
REFERENCES: null

5. 4-hydroxyphenylacetate,NADH:oxygen oxidoreductase (3-hydroxylating), EC 1.14.13.3, 1.14.14.9
   H2O + NAD + Homoprotocatechuate ⇌ NADH + O2 + H+ + 4-Hydroxyphenylacetate  (cytosol)
   Genes: hpaA and hpaC
   Note: PROTEIN_ASSOCIATION: HpaA and HpaC
PROTEIN_CLASS: 1.14.14.9
SOURCE: iMO1056|Opt208964
DGR: -95.83
DGR_ERROR: 1.31
KEGG: R02698
METACYC: null
BIGG: 4HPHAC3MO|HPA3MO|R02698
IMO1056: 4HPHAC3MO
KEGG_PATHWAY: Tyrosine metabolism
METACYC_PATHWAY: null
MODELSEED_PATHWAY: Scenario:Gamma-aminobutyrate (GABA) shunt/Aminobutanal to Succinate semialdehyde;Scenario:Aromatic Amin Catabolism/Octopamine to Homoprotocatechuate;Scenario:Aromatic Amin Catabolism/Tyramine to Homoprotocatechuate;Scenario:Gamma-aminobutyrate (GABA) shunt/Succinate semialdehyde to CrotonoylCoA;Scenario:Gamma-aminobutyrate (GABA) shu

6. 3,4-Dihydroxyphenylacetate:oxygen 2,3-oxidoreductase (decyclizing), EC 1.13.11.15
   O2 + Homoprotocatechuate ⇌ H+ + 5-Carboxymethyl-2-hydroxymuconic semialdehyde  (cytosol)
   Genes: hpcB
   Note: PROTEIN_ASSOCIATION: HpcB
PROTEIN_CLASS: 1.13.11.15
SOURCE: iMO1056|Opt208964
DGR: -72.01
DGR_ERROR: 1.62
KEGG: R03303
METACYC: 1.13.11.15-RXN.c
BIGG: DHPDO|HMPCCDO|R03303
IMO1056: HMPCCDO
KEGG_PATHWAY: Tyrosine metabolism
METACYC_PATHWAY: 3-HYDROXYPHENYLACETATE-DEGRADATION-PWY|AROMATIC-COMPOUNDS-DEGRADATION|Degradation
MODELSEED_PATHWAY: Scenario:Aromatic amino acid degradation/Phenylalanine to Tyrosine;Scenario:Aromatic Amin Catabolism/Octopamine to Homoprotocatechuate;Scenario:Aromatic Amin Catabolism/Tyramine to Homoprotocatechuate;Scenario:Aromatic amino acid degradation/Homoprotocatechua

7. 5-carboxymethyl-2-hydroxymuconic-semialdehyde:NAD+ oxidoreductase, EC 1.1.1.312, 1.2.1.45, 1.2.1.60
   H2O + NAD + 5-Carboxymethyl-2-hydroxymuconic semialdehyde ⇌ NADH + 2 H+ + 5-Carboxymethyl-2-hydroxymuconate  (cytosol)
   Genes: hpcC
   Note: PROTEIN_ASSOCIATION: HpcC
PROTEIN_CLASS: 1.2.1.60
SOURCE: iMO1056|Opt208964
DGR: -9.8
DGR_ERROR: 1.18
KEGG: R04418
METACYC: CHMS-DEHYDROGENASE-RXN.c
BIGG: 5CM2HMSDH|CMCMSAD|R04418
IMO1056: 5CM2HMSDH
KEGG_PATHWAY: Tyrosine metabolism
METACYC_PATHWAY: 3-HYDROXYPHENYLACETATE-DEGRADATION-PWY|AROMATIC-COMPOUNDS-DEGRADATION|Degradation
MODELSEED_PATHWAY: Scenario:Aromatic amino acid degradation/Phenylalanine to Tyrosine;Scenario:Aromatic amino acid degradation/Homoprotocatechuate to Pyruvate and Succinate semialdehyde;Scenario:Aromatic amino acid degradation/Tyrosine to Tyramine
REFERENCES: null

8. 5-Carboxymethyl-2-hydroxymuconate, EC 5.3.3.10
   5-Carboxy-2-oxohept-3-enedioate ⇌ 5-Carboxymethyl-2-hydroxymuconate  (cytosol)
   Genes: (PA1966) or (hpcD)
   Note: PROTEIN_ASSOCIATION: PA1966 or HpcD
PROTEIN_CLASS: 5.3.3.10
SOURCE: Opt208964
DGR: -4.39
DGR_ERROR: 0.98
KEGG: R04379
METACYC: 5.3.3.10-RXN.c
BIGG: 5CMHMISO|R04379
IMO1056: null
KEGG_PATHWAY: Tyrosine metabolism
METACYC_PATHWAY: 3-HYDROXYPHENYLACETATE-DEGRADATION-PWY|AROMATIC-COMPOUNDS-DEGRADATION|Degradation
MODELSEED_PATHWAY: Scenario:Aromatic amino acid degradation/Phenylalanine to Tyrosine;Scenario:Aromatic amino acid degradation/Homoprotocatechuate to Pyruvate and Succinate semialdehyde;Scenario:Aromatic amino acid degradation/Tyrosine to Tyramine
REFERENCES: null

9. rxn02883, EC 4.2.1.-
   H2O + 2-Oxohept-3-enedioate → 2,4-Dihydroxyhept-2-enedioate  (cytosol)
   Genes: hpcG
   Note: PROTEIN_ASSOCIATION: HpcG
PROTEIN_CLASS: 4.2.1.-
SOURCE: Opt208964
DGR: 7.61
DGR_ERROR: 0.79
KEGG: R04132
METACYC: null
BIGG: OHEDH|R04132
IMO1056: null
KEGG_PATHWAY: Tyrosine metabolism
METACYC_PATHWAY: null
MODELSEED_PATHWAY: Scenario:Aromatic amino acid degradation/Phenylalanine to Tyrosine;Scenario:Aromatic amino acid degradation/Homoprotocatechuate to Pyruvate and Succinate semialdehyde;Scenario:Aromatic amino acid degradation/Tyrosine to Tyramine
REFERENCES: null

10. rxn01203, EC 4.1.2.-
   2,4-Dihydroxyhept-2-enedioate → Pyruvate + 4-Oxobutanoate  (cytosol)
   Genes: PA4128
   Note: PROTEIN_ASSOCIATION: PA4128
PROTEIN_CLASS: 4.1.2.52
SOURCE: Opt208964
DGR: 9.02
DGR_ERROR: 0.68
KEGG: R01647
METACYC: null
BIGG: DHEDAA|R01647
IMO1056: null
KEGG_PATHWAY: Tyrosine metabolism
METACYC_PATHWAY: null
MODELSEED_PATHWAY: Scenario:Aromatic amino acid degradation/Phenylalanine to Tyrosine;Scenario:Aromatic amino acid degradation/Homoprotocatechuate to Pyruvate and Succinate semialdehyde;Scenario:Aromatic amino acid degradation/Tyrosine to Tyramine
REFERENCES: null

11. rxn02885, EC 5.3.2.M1, 5.3.3.-
   2-Oxohept-3-enedioate ⇌ 2-Hydroxyhepta-2,4-dienedioate  (cytosol)
   Genes: PA4121 and PA4122
   Note: PROTEIN_ASSOCIATION: PA4121 and PA4122
PROTEIN_CLASS: 4.1.1.68
SOURCE: Curation
DGR: 6.5
DGR_ERROR: 0.69
KEGG: R04134
METACYC: RXN1K-87.c
BIGG: HHDDI|R04134
IMO1056: null
KEGG_PATHWAY: Tyrosine metabolism
METACYC_PATHWAY: null
MODELSEED_PATHWAY: Scenario:Aromatic amino acid degradation/Phenylalanine to Tyrosine;Scenario:Aromatic amino acid degradation/Homoprotocatechuate to Pyruvate and Succinate semialdehyde;Scenario:Aromatic amino acid degradation/Tyrosine to Tyramine
REFERENCES: null

12. 5-Oxopent-3-ene-1,2,5-tricarboxylate carboxy-lyase, EC 4.1.1.68
   H+ + 5-Carboxy-2-oxohept-3-enedioate → CO2 + 2-Hydroxyhepta-2,4-dienedioate  (cytosol)
   Genes: PA4121 and PA4122
   Note: PROTEIN_ASSOCIATION: PA4121 and PA4122
PROTEIN_CLASS: 4.1.1.68
SOURCE: Curation
DGR: 3.41
DGR_ERROR: 0.87
KEGG: R04380
METACYC: CARBOXY-OXOHEPT-ENEDIOATE-DECARBOXY-RXN.c
BIGG: OPTCCL
IMO1056: null
KEGG_PATHWAY: Tyrosine metabolism
METACYC_PATHWAY: null
MODELSEED_PATHWAY: Scenario:Aromatic amino acid degradation/Phenylalanine to Tyrosine;Scenario:Aromatic amino acid degradation/Homoprotocatechuate to Pyruvate and Succinate semialdehyde;Scenario:Aromatic amino acid degradation/Tyrosine to Tyramine
REFERENCES: null

13. Tyramine:oxygen oxidoreductase(deaminating)(flavin-containing), EC 1.4.3.21, 1.4.3.4, 1.4.3.6
   H2O + O2 + Tyramine → NH3 + H2O2 + 4-Hydroxyphenylacetaldehyde  (cytosol)
   Genes: PA0421
   Note: PROTEIN_ASSOCIATION: PA0421
PROTEIN_CLASS: 1.4.3.4
SOURCE: Curation
DGR: -24.02
DGR_ERROR: 1.04
KEGG: R02382
METACYC: RXN-5821
BIGG: null
IMO1056: null
KEGG_PATHWAY: Tyrosine metabolism
METACYC_PATHWAY: null
MODELSEED_PATHWAY: Scenario:Aromatic Amin Catabolism/Octopamine to Homoprotocatechuate;Scenario:Aromatic Amin Catabolism/Tyramine to Homoprotocatechuate
REFERENCES: null

14. 4-Hydroxyphenylacetaldehyde:NAD+ oxidoreductase, EC 1.2.1.29, 1.2.1.5, 1.2.1.53
   H2O + NAD + 4-Hydroxyphenylacetaldehyde → NADH + 2 H+ + 4-Hydroxyphenylacetate  (cytosol)
   Genes: PA4073
   Note: PROTEIN_ASSOCIATION: PA4073
PROTEIN_CLASS: 1.2.1.39
SOURCE: Curation
DGR: -9.8
DGR_ERROR: 1.18
KEGG: R02695
METACYC: 1.2.1.53-RXN.c
BIGG: R02695
IMO1056: null
KEGG_PATHWAY: Tyrosine metabolism
METACYC_PATHWAY: null
MODELSEED_PATHWAY: Scenario:Aromatic Amin Catabolism/Octopamine to Homoprotocatechuate;Scenario:Aromatic Amin Catabolism/Tyramine to Homoprotocatechuate
REFERENCES: null

15. Octopamine hydro-lyase (deaminating), EC 4.2.1.87
   Octopamine → NH3 + 4-Hydroxyphenylacetaldehyde  (cytosol)
   Genes: null
   Note: PROTEIN_ASSOCIATION: null
PROTEIN_CLASS: 4.2.1.87
SOURCE: Curation
DGR: -6.7
DGR_ERROR: 0.6
KEGG: R03358
METACYC: OCTOPAMINE-DEHYDRATASE-RXN.c
BIGG: null
IMO1056: null
KEGG_PATHWAY: null
METACYC_PATHWAY: PWY-7431
MODELSEED_PATHWAY: Scenario:Aromatic Amin Catabolism/Octopamine to Homoprotocatechuate;Scenario:Aromatic Amin Catabolism/Tyramine to Homoprotocatechuate
REFERENCES: null

Genes: fahA, PA4128, hmgA, hpaA, hpaC, maiA, PA2473, hpcB, hpcG, PA1966, hpcD, hpcC, PA4121, PA4122, PA0421, PA4073, null

Subsystem: Tyrosine metabolism